# Biosynthesis of nucleotide sugars - Ruminococcaceae bacterium CPB6
KEGG pathway rbp01250
Organism: Ruminococcaceae bacterium CPB6 (Prokaryotes > Bacteria > Clostridia > unclassified Oscillospiraceae)
Projected from a reference pathway through KEGG orthologs, so not all of it need apply to this organism.
Class: Pathway map

UDP-MurNAc biosynthesis, Fru-6P => UDP-MurNAc (module M00995, complete in this genome):
1) D-Fructose 6-phosphate => D-Glucosamine 6-phosphate. L-Glutamine + D-Fructose 6-phosphate <=> L-Glutamate + D-Glucosamine 6-phosphate (R00768, EC 2.6.1.16). Catalysed by glutamine---fructose-6-phosphate transaminase (isomerizing): B6259_01665.
2) D-Glucosamine 6-phosphate => alpha-D-Glucosamine 1-phosphate. alpha-D-Glucosamine 1-phosphate <=> D-Glucosamine 6-phosphate (R02060, EC 5.4.2.10). Catalysed by phosphoglucosamine mutase: B6259_02780.
3) alpha-D-Glucosamine 1-phosphate => N-Acetyl-alpha-D-glucosamine 1-phosphate. Acetyl-CoA + alpha-D-Glucosamine 1-phosphate <=> CoA + N-Acetyl-alpha-D-glucosamine 1-phosphate (R05332, EC 2.3.1.157). Catalysed by bifunctional UDP-N-acetylglucosamine pyrophosphorylase / glucosamine-1-phosphate N-acetyltransferase: B6259_00125; glucosamine-1-phosphate N-acetyltransferase: B6259_00895.
4) N-Acetyl-alpha-D-glucosamine 1-phosphate => UDP-N-acetyl-alpha-D-glucosamine. UTP + N-Acetyl-alpha-D-glucosamine 1-phosphate <=> Diphosphate + UDP-N-acetyl-alpha-D-glucosamine (R00416, EC 2.7.7.23). Catalysed by bifunctional UDP-N-acetylglucosamine pyrophosphorylase / glucosamine-1-phosphate N-acetyltransferase: B6259_00125.
5) UDP-N-acetyl-alpha-D-glucosamine => UDP-N-acetyl-3-(1-carboxyvinyl)-D-glucosamine. Phosphoenolpyruvate + UDP-N-acetyl-alpha-D-glucosamine <=> UDP-N-acetyl-3-(1-carboxyvinyl)-D-glucosamine + Orthophosphate (R00660, EC 2.5.1.7). Catalysed by UDP-N-acetylglucosamine 1-carboxyvinyltransferase: B6259_04035, B6259_07295.
6) UDP-N-acetyl-3-(1-carboxyvinyl)-D-glucosamine => UDP-N-acetylmuramate. UDP-N-acetylmuramate + NAD+ <=> UDP-N-acetyl-3-(1-carboxyvinyl)-D-glucosamine + NADH + H+ (R03191, EC 1.3.1.98). Catalysed by UDP-N-acetylmuramate dehydrogenase: B6259_06120. Alternatively: UDP-N-acetylmuramate + NADP+ <=> UDP-N-acetyl-3-(1-carboxyvinyl)-D-glucosamine + NADPH + H+ (R03192, EC 1.3.1.98). Catalysed by UDP-N-acetylmuramate dehydrogenase: B6259_06120.

UDP-ManNAc3NAcA biosynthesis, UDP-GlcNAc => UDP-ManNAc3NAcA (module M01035, complete in this genome):
1) UDP-N-acetyl-alpha-D-glucosamine => UDP-N-acetyl-2-amino-2-deoxy-D-glucuronate. UDP-N-acetyl-alpha-D-glucosamine + 2 NAD+ + H2O <=> UDP-N-acetyl-2-amino-2-deoxy-D-glucuronate + 2 NADH + 2 H+ (R00421, EC 1.1.1.136). Catalysed by UDP-N-acetyl-D-glucosamine dehydrogenase: B6259_08170.
2) UDP-N-acetyl-2-amino-2-deoxy-D-glucuronate => UDP-2-acetamido-2-deoxy-alpha-D-ribo-hex-3-uluronate. UDP-N-acetyl-2-amino-2-deoxy-D-glucuronate + NAD+ <=> UDP-2-acetamido-2-deoxy-alpha-D-ribo-hex-3-uluronate + NADH + H+ (R10140, EC 1.1.1.335). Catalysed by UDP-N-acetyl-2-amino-2-deoxyglucuronate dehydrogenase: B6259_08165.
3) UDP-2-acetamido-2-deoxy-alpha-D-ribo-hex-3-uluronate => UDP-2-acetamido-3-amino-2,3-dideoxy-alpha-D-glucuronate. UDP-2-acetamido-2-deoxy-alpha-D-ribo-hex-3-uluronate + L-Glutamate <=> UDP-2-acetamido-3-amino-2,3-dideoxy-alpha-D-glucuronate + 2-Oxoglutarate (R10141, EC 2.6.1.98). Catalysed by UDP-2-acetamido-2-deoxy-ribo-hexuluronate aminotransferase: B6259_08175.
4) UDP-2-acetamido-3-amino-2,3-dideoxy-alpha-D-glucuronate => UDP-2,3-diacetamido-2,3-dideoxy-alpha-D-glucuronate. Acetyl-CoA + UDP-2-acetamido-3-amino-2,3-dideoxy-alpha-D-glucuronate <=> CoA + UDP-2,3-diacetamido-2,3-dideoxy-alpha-D-glucuronate (R10100, EC 2.3.1.201). Catalysed by UDP-2-acetamido-3-amino-2,3-dideoxy-glucuronate N-acetyltransferase: B6259_08180.
5) UDP-2,3-diacetamido-2,3-dideoxy-alpha-D-glucuronate <=> UDP-2,3-diacetamido-2,3-dideoxy-alpha-D-mannuronate (R09600, EC 5.1.3.23). Catalysed by UDP-GlcNAc3NAcA epimerase: B6259_08160.

UDP-Glc biosynthesis, Glc => UDP-Glc (module M00549, complete in this genome):
1) alpha-D-Glucose => alpha-D-Glucose 6-phosphate. ATP + alpha-D-Glucose <=> ADP + alpha-D-Glucose 6-phosphate (R01786, EC 2.7.1.2). Catalysed by glucokinase: B6259_01985, B6259_07055.
2) alpha-D-Glucose 6-phosphate => D-Glucose 1-phosphate. D-Glucose 1-phosphate <=> alpha-D-Glucose 6-phosphate (R00959, EC 5.4.2.2). Catalysed by phosphoglucomutase: B6259_01995, B6259_09970.
3) D-Glucose 1-phosphate => UDP-glucose. UTP + D-Glucose 1-phosphate <=> Diphosphate + UDP-glucose (R00289, EC 2.7.7.9). Catalysed by UTP--glucose-1-phosphate uridylyltransferase: B6259_06470.

Further reactions:
  D-Fructose 6-phosphate <=> D-Mannose 6-phosphate. D-Mannose 6-phosphate <=> D-Fructose 6-phosphate (R00772, EC 5.3.1.8). Catalysed by mannose-6-phosphate isomerase: B6259_01990.
  alpha-D-Galactose => alpha-D-Galactose 1-phosphate. ATP + alpha-D-Galactose <=> ADP + alpha-D-Galactose 1-phosphate (R01092, EC 2.7.1.6). Catalysed by galactokinase: B6259_06750.
  UDP-N-acetyl-alpha-D-glucosamine <=> UDP-N-acetyl-D-mannosamine (R00420, EC 5.1.3.14). Catalysed by UDP-N-acetylglucosamine 2-epimerase (non-hydrolysing): B6259_06560.
  UDP-glucose <=> UDP-alpha-D-galactose (R00291, EC 5.1.3.2). Catalysed by UDP-glucose 4-epimerase: B6259_06740.
  D-Glucose 1-phosphate => ADP-glucose. ATP + D-Glucose 1-phosphate <=> Diphosphate + ADP-glucose (R00948, EC 2.7.7.27). Catalysed by glucose-1-phosphate adenylyltransferase: B6259_09035, B6259_09040.
  alpha-D-Glucose 6-phosphate <=> D-Fructose 6-phosphate (R13199, EC 5.3.1.9). Catalysed by glucose-6-phosphate isomerase: B6259_04830.

Modules complete in this genome:
  UDP-Glc biosynthesis, Glc => UDP-Glc (M00549)
  UDP-GlcNAc biosynthesis, prokaryotes, Fru-6P => UDP-GlcNAc (M00909)
  UDP-MurNAc biosynthesis, Fru-6P => UDP-MurNAc (M00995)
  UDP-ManNAc3NAcA biosynthesis, UDP-GlcNAc => UDP-ManNAc3NAcA (M01035)
